One subsystem of B_fragilis_HM_714 (behzadk/ParaGEM), a genome-scale metabolic model of an organism or community that the file does not name: 5 reactions and 3 genes.
The model file names no subsystems; reactions are grouped by the subsystem or pathway that their identifiers have in BiGG, VMH, KEGG or MetaCyc, so a group may be only a fragment of its pathway.

1. Imidazole glycerol 3 phosphate synthase, EC 2.4.2.-, 4.1.3.-, 4.3.2.
   L-Glutamine + 5-[(5-phospho-1-deoxyribulos-1-ylamino)methylideneamino]-1-(5-phosphoribosyl)imidazole-4-carboxamide => 5-Amino-1-(5-Phospho-D-ribosyl)imidazole-4-carboxamide + D-erythro-1-(Imidazol-4-yl)glycerol 3-phosphate + L-Glutamate + 2 H+  (cytosol)
   Genes: EIY96811_1

2. Imidazolonepropionase, EC 3.5.2, 3.5.2.7
   H2O + 4-Imidazolone-5-propanoate => N-Formimidoyl-L-glutamate  (cytosol)
   Genes: EIY93331_1

3. 5 deoxyribos 5 ylhomocysteinase, EC 4.4.1.21
   H2O + S-Ribosyl-L-homocysteine => L-Homocysteine + D-Ribose  (cytosol)

4. L methionine R oxide reductase  trdrd
   Reduced thioredoxin + L methionine R oxide => H2O + L-Methionine + Oxidized thioredoxin  (cytosol)
   Genes: EIY95810_1

5. L methionine R oxide  H2O2
   Hydrogen peroxide + L-Methionine => H2O + L methionine R oxide  (cytosol)
   Genes: EIY95810_1

Subsystem: Amino acids and related molecules